PEP-dependent transporter in an organism or community that the file does not name
Subsystem of SRR9220730.asm1 (Gibbons-Lab/2021_microbiome_course_data), a genome-scale metabolic model of an organism or community that the file does not name. It holds 3 reactions and 2 genes.
The model file names no subsystems; reactions are grouped by the subsystem or pathway that their identifiers have in BiGG, VMH, KEGG or MetaCyc, so a group may be only a fragment of its pathway.

reaction | equation | compartment | EC | gene rule | PMID
FUCpts | L-fuculose [extracellular space] + Phosphoenolpyruvate [cytosol] -> L-Fuculose 1-phosphate [cytosol] + Pyruvate [cytosol] | several | - | - | -
GLCADpts | Alpha D-glucose [extracellular space] + Phosphoenolpyruvate [cytosol] -> Alpha-D-glucose 6 phosphate [cytosol] + Pyruvate [cytosol] | several | - | k141_30_77 | -
SBTpts: D-sorbitol transport via PEP:Pyr PTS | Phosphoenolpyruvate [cytosol] + D-Sorbitol [extracellular space] -> Pyruvate [cytosol] + D-Sorbitol 6-phosphate [cytosol] | several | - | k141_25_10 | -